AGORA2 Escherichia coli MS 182 1: Vitamin A metabolism
Organism: Escherichia coli MS 182 1
6 reactions and 14 genes.

1. Retinol Dehydrogenase (All-Trans) (RDH1), EC 1.1.1.1, 1.1.1.105
   NAD+ + All-trans-Retinol <-> H+ + NADH + All-trans-Retinal  (cytosol)
   Genes: WP_024198676.1 or HMPREF9548_RS14165 or WP_000855625.1 or WP_001058802.1 or HMPREF9548_RS07165 or HMPREF9548_RS19100 or HMPREF9548_RS14810 or WP_000737352.1 or HMPREF9548_RS03345

2. Retinal Dehydrogenase (RADH), EC 1.2.1.36
   H2O + NAD+ + All-trans-Retinal -> 2 H+ + NADH + all-trans-retinoate  (cytosol)
   Genes: HMPREF9548_RS18080

3. Retinol Isomerase (11-Cis) (RETI1), EC 5.2.1.7
   All-trans-Retinol <-> 11-cis-retinol  (cytosol)
   Genes: WP_001216325.1

4. Long-Chain-Alcohol O-Fatty-Acyltransferase (HMR_6671), EC 2.3.1.75, 2.3.1.76, 2.3.1.135
   Palmitoyl-CoA (n-C16:0CoA) + 11-cis-retinol <-> 11-Cis-Retinyl-Palmitate + CoA  (cytosol)
   Genes: HMPREF9548_RS11650 or WP_000582974.1 or WP_000086722.1

5. Acyl-CoA:retinol O-acyltransferase (RTNLAT)
   Acyl coenzyme A + All-trans-Retinol <-> Retinyl Ester + CoA + H+  (cytosol)
   Genes: HMPREF9548_RS11650 or WP_000086722.1 or WP_000582974.1

6. retinal:NAD+ oxidoreductase (RTNLOR)
   9-cis-Retinal + H2O + NAD+ <-> 9-cis-retinoate + 2 H+ + NADH  (cytosol)
   Genes: HMPREF9548_RS18080